A KEGG organism pathway
Organism: Kaustia mangrovi (Prokaryotes > Bacteria > Alphaproteobacteria > Kaustia) (part 5 of 8)
Derived from the reference map by orthology, which does not show that the pathway is active here.

Reaction sequence 69 (genes listed for only part of it):
Step 2: 5,6-Dihydrouracil <=> 3-Ureidopropionate. 5,6-Dihydrouracil + H2O <=> 3-Ureidopropionate (R02269, EC 3.5.2.2). Catalysed by dihydropyrimidinase: hydA (HW532_13300).
Step 3: 3-Ureidopropionate <=> beta-Alanine. 3-Ureidopropionate + H2O <=> beta-Alanine + CO2 + Ammonia (R00905, EC 3.5.1.6). Catalysed by beta-ureidopropionase / N-carbamoyl-L-amino-acid hydrolase: HW532_16130, HW532_19590.
Step 4: New starting compound: Thymine <=> (R)-5,6-Dihydrothymine. Reaction R01415 or R11026. No gene is listed for this step.
Step 5: (R)-5,6-Dihydrothymine <=> (R)-3-Ureidoisobutyrate. (R)-5,6-Dihydrothymine + H2O <=> (R)-3-Ureidoisobutyrate (R03055, EC 3.5.2.2). Catalysed by dihydropyrimidinase: hydA.
Step 6: (R)-3-Ureidoisobutyrate <=> (R)-3-Amino-2-methylpropanoate. (R)-3-Ureidoisobutyrate + H2O <=> (R)-3-Amino-2-methylpropanoate + CO2 + Ammonia (R04666, EC 3.5.1.6). Catalysed by beta-ureidopropionase / N-carbamoyl-L-amino-acid hydrolase: HW532_16130, HW532_19590.

Reaction sequence 70 (genes listed for only part of it):
Step 1: L-Tyrosine <=> 3-(4-Hydroxyphenyl)pyruvate. L-Tyrosine + 2-Oxoglutarate <=> 3-(4-Hydroxyphenyl)pyruvate + L-Glutamate (R00734, EC 2.6.1.1, 2.6.1.9). Catalysed by aspartate aminotransferase: HW532_01045, HW532_14100; histidinol-phosphate aminotransferase: HW532_14050, HW532_15200.
Step 2: 3-(4-Hydroxyphenyl)pyruvate <=> Homogentisate. Reaction R02521. No gene is listed for this step.
Step 3: Homogentisate <=> 4-Maleylacetoacetate. Homogentisate + Oxygen <=> 4-Maleylacetoacetate (R02519, EC 1.13.11.5). Catalysed by homogentisate 1,2-dioxygenase: HW532_16380.
Step 4: 4-Maleylacetoacetate <=> 4-Fumarylacetoacetate (R03181, EC 5.2.1.2). Catalysed by maleylacetoacetate isomerase: maiA (HW532_20330).
Step 5: 4-Fumarylacetoacetate <=> Acetoacetate + Fumarate. Acetoacetate + Fumarate <=> 4-Fumarylacetoacetate + H2O (R01364, EC 3.7.1.2). Catalysed by fumarylacetoacetate (FAA) hydrolase: HW532_16375.

Reaction sequence 71 (genes listed for only part of it):
Step 1: L-Histidine <=> Urocanate. L-Histidine <=> Urocanate + Ammonia (R01168, EC 4.3.1.3). Catalysed by histidine ammonia-lyase: hutH (HW532_11085).
Step 2: Urocanate <=> 4-Imidazolone-5-propanoate. 4-Imidazolone-5-propanoate <=> Urocanate + H2O (R02914, EC 4.2.1.49). Catalysed by urocanate hydratase: HW532_11065.
Step 3: 4-Imidazolone-5-propanoate <=> N-Formimino-L-glutamate. 4-Imidazolone-5-propanoate + H2O <=> N-Formimino-L-glutamate (R02288, EC 3.5.2.7). Catalysed by imidazolonepropionase: HW532_11075.
Step 4: N-Formimino-L-glutamate <=> N-Formyl-L-glutamate. N-Formimino-L-glutamate + H2O <=> N-Formyl-L-glutamate + Ammonia (R02286, EC 3.5.3.13). Catalysed by formimidoylglutamate deiminase: HW532_11080.
Step 5: N-Formyl-L-glutamate <=> L-Glutamate. Reaction R00525. No gene is listed for this step.

Reaction sequence 72 (genes listed for only part of it):
Step 1: Acetyl-CoA <=> Acetoacetyl-CoA. Reaction R00238 (HW532_01085, HW532_01955, HW532_05955, HW532_06520, HW532_08105, HW532_10590), as in step 28 of reaction sequence 47.
Step 2: Acetoacetyl-CoA + Acetyl-CoA <=> (S)-3-Hydroxy-3-methylglutaryl-CoA. (S)-3-Hydroxy-3-methylglutaryl-CoA + CoA <=> Acetyl-CoA + H2O + Acetoacetyl-CoA (R01978, EC 2.3.3.10). Catalysed by hydroxymethylglutaryl-CoA synthase: HW532_10595.
Step 3: (S)-3-Hydroxy-3-methylglutaryl-CoA <=> Acetoacetate + Acetyl-CoA. Reaction R01360 (HW532_19335), as in step 8 of reaction sequence 57.
Step 4: Acetoacetate <=> (R)-3-Hydroxybutanoate. (R)-3-Hydroxybutanoate + NAD+ <=> Acetoacetate + NADH + H+ (R01361, EC 1.1.1.30). Catalysed by 3-hydroxybutyrate dehydrogenase: HW532_05690.
Step 5: From the product of step 3: Acetoacetate <=> Acetone. Reaction R01366. No gene is listed for this step.

Reaction sequence 73:
Step 1: L-Ornithine <=> L-Glutamate 5-semialdehyde. L-Ornithine + 2-Oxoglutarate <=> L-Glutamate 5-semialdehyde + L-Glutamate (R00667, EC 2.6.1.13). Catalysed by ornithine--oxo-acid transaminase: HW532_17925.
Step 2: L-Glutamate 5-semialdehyde <=> (S)-1-Pyrroline-5-carboxylate. L-Glutamate 5-semialdehyde <=> (S)-1-Pyrroline-5-carboxylate + H2O (R03314). Non-enzymatic.
Step 3: (S)-1-Pyrroline-5-carboxylate <=> L-Proline. L-Proline + NAD+ <=> (S)-1-Pyrroline-5-carboxylate + NADH + H+ (R01248, EC 1.5.1.2). Catalysed by pyrroline-5-carboxylate reductase: HW532_17195. Alternatively: Reaction R01251 (HW532_17195), as in step 4 of reaction sequence 32.
Step 4: L-Proline <=> (S)-1-Pyrroline-5-carboxylate. Reaction R01253 (putA), as in step 1 of reaction sequence 44.

Reaction sequence 74 (genes listed for only part of it):
Step 1: D-Fructose 6-phosphate <=> D-Glucosamine 6-phosphate. Reaction R00768. No gene is listed for this step.
Step 2: D-Glucosamine 6-phosphate <=> alpha-D-Glucosamine 1-phosphate. alpha-D-Glucosamine 1-phosphate <=> D-Glucosamine 6-phosphate (R02060, EC 5.4.2.10). Catalysed by phosphoglucosamine mutase: HW532_15400.
Step 3: alpha-D-Glucosamine 1-phosphate <=> N-Acetyl-alpha-D-glucosamine 1-phosphate. Reaction R05332. No gene is listed for this step.
Step 4: N-Acetyl-alpha-D-glucosamine 1-phosphate <=> UDP-N-acetyl-alpha-D-glucosamine. Reaction R00416. No gene is listed for this step.
Step 5: UDP-N-acetyl-alpha-D-glucosamine <=> UDP-N-acetyl-3-(1-carboxyvinyl)-D-glucosamine. Phosphoenolpyruvate + UDP-N-acetyl-alpha-D-glucosamine <=> UDP-N-acetyl-3-(1-carboxyvinyl)-D-glucosamine + Orthophosphate (R00660, EC 2.5.1.7). Catalysed by UDP-N-acetylglucosamine 1-carboxyvinyltransferase: murA (HW532_07375).
Step 6: UDP-N-acetyl-3-(1-carboxyvinyl)-D-glucosamine <=> UDP-N-acetylmuramate. UDP-N-acetylmuramate + NAD+ <=> UDP-N-acetyl-3-(1-carboxyvinyl)-D-glucosamine + NADH + H+ (R03191, EC 1.3.1.98). Catalysed by UDP-N-acetylmuramate dehydrogenase: murB (HW532_20615). Alternatively: UDP-N-acetylmuramate + NADP+ <=> UDP-N-acetyl-3-(1-carboxyvinyl)-D-glucosamine + NADPH + H+ (R03192, EC 1.3.1.98). Catalysed by UDP-N-acetylmuramate dehydrogenase: murB.

Reaction sequence 75 (genes listed for only part of it):
Step 1: L-Glutamate <=> 4-Aminobutanoate. Reaction R00261. No gene is listed for this step.
Step 2: 4-Aminobutanoate <=> Succinate semialdehyde. 4-Aminobutanoate + Pyruvate <=> Succinate semialdehyde + L-Alanine (R10178, EC 2.6.1.96). Catalysed by 4-aminobutyrate---pyruvate transaminase: HW532_04695.
Step 3: Succinate semialdehyde <=> Succinate. Succinate semialdehyde + NAD+ + H2O <=> Succinate + NADH + H+ (R00713, EC 1.2.1.16). Catalysed by succinate-semialdehyde dehydrogenase / glutarate-semialdehyde dehydrogenase: HW532_09905, HW532_20350. Alternatively: Succinate semialdehyde + NADP+ + H2O <=> Succinate + NADPH + H+ (R00714, EC 1.2.1.16, 1.2.1.79). Catalysed by succinate-semialdehyde dehydrogenase / glutarate-semialdehyde dehydrogenase: HW532_09905, HW532_20350.

Reaction sequence 76 (genes listed for only part of it):
Step 1: L-Methionine <=> S-Adenosyl-L-methionine. Orthophosphate + Diphosphate + S-Adenosyl-L-methionine <=> ATP + L-Methionine + H2O (R00177, EC 2.5.1.6). Catalysed by S-adenosylmethionine synthetase: HW532_12455, HW532_17815.
Step 2: S-Adenosyl-L-methionine <=> S-Adenosyl-L-homocysteine. S-Adenosyl-L-methionine + DNA cytosine <=> S-Adenosyl-L-homocysteine + 5-Methylcytosine in DNA (R04858, EC 2.1.1.37). Catalysed by DNA (cytosine-5)-methyltransferase 1: HW532_12645, dcm (HW532_21460).
Step 3: S-Adenosyl-L-homocysteine <=> L-Homocysteine. Reaction R00192. No gene is listed for this step.
Step 4: L-Serine + L-Homocysteine <=> L-Cystathionine. Reaction R01290 (HW532_20295), as in step 1 of reaction sequence 41.

Reaction sequence 77 (genes listed for only part of it):
Step 1: L-Valine <=> 3-Methyl-2-oxobutanoic acid. Reaction R01214 (HW532_04840, HW532_14280, HW532_15550, HW532_17140), as in step 5 of reaction sequence 4.
Step 2: 3-Methyl-2-oxobutanoic acid <=> 2-Dehydropantoate. 5,10-Methylenetetrahydrofolate + 3-Methyl-2-oxobutanoic acid + H2O <=> Tetrahydrofolate + 2-Dehydropantoate (R01226, EC 2.1.2.11). Catalysed by 3-methyl-2-oxobutanoate hydroxymethyltransferase: panB (HW532_19385).
Step 3: 2-Dehydropantoate <=> (R)-Pantoate. (R)-Pantoate + NADP+ <=> 2-Dehydropantoate + NADPH + H+ (R02472, EC 1.1.1.169). Catalysed by 2-dehydropantoate 2-reductase: HW532_12900.
Step 4: New starting compound: L-Aspartate <=> beta-Alanine. Reaction R00489. No gene is listed for this step.
Step 5: (R)-Pantoate + beta-Alanine <=> Pantothenate. Reaction R02473. No gene is listed for this step.

Reaction sequence 78 (genes listed for only part of it):
Step 1: Pyruvate <=> (R)-2-Methylmalate. Reaction R07399. No gene is listed for this step.
Step 2: (R)-2-Methylmalate <=> 2-Methylmaleate. (R)-2-Methylmalate <=> 2-Methylmaleate + H2O (R03896, EC 4.2.1.35). Catalysed by 3-isopropylmalate/(R)-2-methylmalate dehydratase large subunit: leuC; 3-isopropylmalate/(R)-2-methylmalate dehydratase small subunit: leuD.
Step 3: 2-Methylmaleate <=> D-erythro-3-Methylmalate. 2-Methylmaleate + H2O <=> D-erythro-3-Methylmalate (R03898, EC 4.2.1.35). Catalysed by 3-isopropylmalate/(R)-2-methylmalate dehydratase large subunit: leuC; 3-isopropylmalate/(R)-2-methylmalate dehydratase small subunit: leuD.
Step 4: D-erythro-3-Methylmalate <=> 2-Oxobutanoate. 2-Oxobutanoate + CO2 + NADH + H+ <=> D-erythro-3-Methylmalate + NAD+ (R00994, EC 1.1.1.85). Catalysed by 3-isopropylmalate dehydrogenase: leuB.

Reaction sequence 79 (genes listed for only part of it):
Step 1: Uracil <=> (Z)-3-Ureidoacrylate peracid. Reaction R09936. No gene is listed for this step.
Step 2: (Z)-3-Ureidoacrylate peracid <=> (Z)-3-Peroxyaminoacrylate. (Z)-3-Ureidoacrylate peracid + H2O <=> (Z)-3-Peroxyaminoacrylate + Carbamate (R09947, EC 3.5.1.110). Catalysed by ureidoacrylate peracid hydrolase: HW532_09195.
Step 3: (Z)-3-Peroxyaminoacrylate <=> Aminoacrylate. Reaction R09982. No gene is listed for this step.
Step 4: Aminoacrylate <=> 3-Oxopropanoate. Aminoacrylate + H2O <=> 3-Oxopropanoate + Ammonia (R09983, EC 3.5.1.-). Catalysed by aminoacrylate hydrolase: HW532_18035.
Step 5: 3-Oxopropanoate <=> 3-Hydroxypropanoate. Reaction R09289 (HW532_12395, HW532_09495), as in step 3 of reaction sequence 48.

Reaction sequence 80 (genes listed for only part of it):
Step 1: GMP <=> Guanosine. GMP + H2O <=> Guanosine + Orthophosphate (R01227, EC 3.1.3.5). Catalysed by 5'/3'-nucleotidase: surE.
Step 2: Guanosine <=> Guanine. Guanosine + Orthophosphate <=> Guanine + alpha-D-Ribose 1-phosphate (R02147, EC 2.4.2.1). Catalysed by purine-nucleoside/S-methyl-5'-thioadenosine phosphorylase / adenosine deaminase: pgeF.
Step 3: Guanine <=> Xanthine. Reaction R01676. No gene is listed for this step.
Step 4: Xanthine <=> Urate. Reaction R02103 (HW532_10180, HW532_10175, HW532_10170), as in step 7 of reaction sequence 14.

Reaction sequence 81 (genes listed for only part of it):
Step 1: 1,6-Anhydro-N-acetyl-beta-muramate <=> N-Acetylmuramic acid 6-phosphate. ATP + 1,6-Anhydro-N-acetyl-beta-muramate + H2O <=> ADP + N-Acetylmuramic acid 6-phosphate (R12755, EC 2.7.1.170). Catalysed by anhydro-N-acetylmuramic acid kinase: HW532_19865.
Step 2: N-Acetylmuramic acid 6-phosphate <=> N-Acetylmuramate. Reaction R11785. No gene is listed for this step.
Step 3: N-Acetylmuramate <=> N-Acetylmuramic acid alpha-1-phosphate. N-Acetylmuramate + ATP <=> N-Acetylmuramic acid alpha-1-phosphate + ADP (R11024, EC 2.7.1.221). Catalysed by N-acetylmuramate 1-kinase: tsaE (HW532_07460).
Step 4: N-Acetylmuramic acid alpha-1-phosphate <=> UDP-N-acetylmuramate. N-Acetylmuramic acid alpha-1-phosphate + UTP <=> UDP-N-acetylmuramate + Diphosphate (R11025, EC 2.7.7.99). Catalysed by N-acetyl-alpha-D-muramate 1-phosphate uridylyltransferase: HW532_07465.

Reaction sequence 82 (genes listed for only part of it):
Step 1: Dimethylallyl diphosphate + Isopentenyl diphosphate <=> Geranyl diphosphate. Dimethylallyl diphosphate + Isopentenyl diphosphate <=> Diphosphate + Geranyl diphosphate (R01658, EC 2.5.1.1). Catalysed by farnesyl diphosphate synthase: HW532_10855.
Step 2: Geranyl diphosphate + Isopentenyl diphosphate <=> trans,trans-Farnesyl diphosphate. Geranyl diphosphate + Isopentenyl diphosphate <=> Diphosphate + trans,trans-Farnesyl diphosphate (R02003, EC 2.5.1.10). Catalysed by farnesyl diphosphate synthase: HW532_10855.
Step 3: trans,trans-Farnesyl diphosphate + Isopentenyl diphosphate <=> Geranylgeranyl diphosphate. Reaction R02061. No gene is listed for this step.

Reaction sequence 83 (genes listed for only part of it):
Step 1: D-Ribulose 5-phosphate <=> D-Arabinose 5-phosphate. Reaction R01530. No gene is listed for this step.
Step 2: D-Arabinose 5-phosphate <=> 3-Deoxy-D-manno-octulosonate 8-phosphate. 3-Deoxy-D-manno-octulosonate 8-phosphate + Orthophosphate <=> Phosphoenolpyruvate + D-Arabinose 5-phosphate + H2O (R03254, EC 2.5.1.55). Catalysed by 2-dehydro-3-deoxyphosphooctonate aldolase (KDO 8-P synthase): kdsA (HW532_01345).
Step 3: 3-Deoxy-D-manno-octulosonate 8-phosphate <=> 3-Deoxy-D-manno-octulosonate. Reaction R03350. No gene is listed for this step.
Step 4: 3-Deoxy-D-manno-octulosonate <=> CMP-3-deoxy-D-manno-octulosonate. CTP + 3-Deoxy-D-manno-octulosonate <=> Diphosphate + CMP-3-deoxy-D-manno-octulosonate (R03351, EC 2.7.7.38). Catalysed by 3-deoxy-manno-octulosonate cytidylyltransferase (CMP-KDO synthetase): HW532_14835.

Reaction sequence 84 (genes listed for only part of it):
Step 1: alpha-D-Glucose <=> alpha-D-Glucose 6-phosphate. Reaction R01786 or R02189. No gene is listed for this step.
Step 2: alpha-D-Glucose 6-phosphate <=> D-Glucose 1-phosphate. D-Glucose 1-phosphate <=> alpha-D-Glucose 6-phosphate (R00959, EC 5.4.2.2). Catalysed by phosphomannomutase / phosphoglucomutase: HW532_03855.
Step 3: D-Glucose 1-phosphate <=> UDP-glucose. UTP + D-Glucose 1-phosphate <=> Diphosphate + UDP-glucose (R00289, EC 2.7.7.9). Catalysed by UTP--glucose-1-phosphate uridylyltransferase: galU (HW532_05500).

Reaction sequence 85 (genes listed for only part of it):
Step 1: Nitrate <=> Nitrite. Nitrite + Acceptor + H2O <=> Nitrate + Reduced acceptor (R00798, EC 1.7.99.-). Catalysed by nitrate reductase / nitrite oxidoreductase, alpha subunit: HW532_11515; nitrate reductase / nitrite oxidoreductase, beta subunit: narH (HW532_11510); nitrate reductase gamma subunit: narI (HW532_11500). Alternatively: Nitrate + Hydroquinone <=> Nitrite + Quinone + H2O (R09497, EC 1.7.5.1). Catalysed by nitrate reductase / nitrite oxidoreductase, alpha subunit: HW532_11515; nitrate reductase / nitrite oxidoreductase, beta subunit: narH; nitrate reductase gamma subunit: narI.
Step 2: Nitrite <=> Ammonia. Reaction R00787 or R05712. No gene is listed for this step.

Reaction sequence 86 (genes listed for only part of it):
Step 1: 5-(2-Hydroxyethyl)-4-methylthiazole <=> 4-Methyl-5-(2-phosphooxyethyl)thiazole. ATP + 5-(2-Hydroxyethyl)-4-methylthiazole <=> ADP + 4-Methyl-5-(2-phosphooxyethyl)thiazole (R04448, EC 2.7.1.50). Catalysed by hydroxyethylthiazole kinase: thiM (HW532_00035).
Step 2: New starting compound: 4-Amino-5-hydroxymethyl-2-methylpyrimidine <=> 4-Amino-2-methyl-5-(phosphooxymethyl)pyrimidine. Reaction R03471. No gene is listed for this step.
Step 3: 4-Amino-2-methyl-5-(phosphooxymethyl)pyrimidine <=> 4-Amino-5-hydroxymethyl-2-methylpyrimidine diphosphate. Reaction R04509. No gene is listed for this step.
Step 4: 4-Amino-5-hydroxymethyl-2-methylpyrimidine diphosphate + 4-Methyl-5-(2-phosphooxyethyl)thiazole <=> Thiamin monophosphate. 4-Amino-5-hydroxymethyl-2-methylpyrimidine diphosphate + 4-Methyl-5-(2-phosphooxyethyl)thiazole <=> Diphosphate + Thiamin monophosphate (R03223, EC 2.5.1.3). Catalysed by thiamine-phosphate pyrophosphorylase: HW532_15265.

Reaction sequence 87 (genes listed for only part of it):
Step 1: UDP-N-acetyl-alpha-D-glucosamine <=> UDP-N-acetyl-2-amino-2-deoxy-D-glucuronate. UDP-N-acetyl-alpha-D-glucosamine + 2 NAD+ + H2O <=> UDP-N-acetyl-2-amino-2-deoxy-D-glucuronate + 2 NADH + 2 H+ (R00421, EC 1.1.1.136). Catalysed by UDP-N-acetyl-D-glucosamine/UDP-N-acetyl-D-galactosamine dehydrogenase: HW532_21370.
Step 2: UDP-N-acetyl-2-amino-2-deoxy-D-glucuronate <=> UDP-N-acetyl-D-galactosaminuronic acid. Reaction R08706. No gene is listed for this step.
Step 3: From the substrate of step 1: UDP-N-acetyl-alpha-D-glucosamine <=> UDP-N-acetyl-D-galactosamine. Reaction R00418. No gene is listed for this step.
Step 4: UDP-N-acetyl-D-galactosamine <=> UDP-N-acetyl-D-galactosaminuronic acid. UDP-N-acetyl-D-galactosamine + 2 NAD+ + H2O <=> UDP-N-acetyl-D-galactosaminuronic acid + 2 NADH + 2 H+ (R06894, EC 1.1.1.-). Catalysed by UDP-N-acetyl-D-glucosamine/UDP-N-acetyl-D-galactosamine dehydrogenase: HW532_21370.

Reaction sequence 88 (genes listed for only part of it):
Step 1: S,S-Dimethyl-beta-propiothetin <=> 3-(Methylthio)propanoate. Reaction R10333. No gene is listed for this step.
Step 2: 3-(Methylthio)propanoate <=> 3-(Methylthio)propanoyl-CoA. ATP + 3-(Methylthio)propanoate + CoA <=> AMP + Diphosphate + 3-(Methylthio)propanoyl-CoA (R10820, EC 6.2.1.44). Catalysed by 3-(methylthio)propionyl---CoA ligase: HW532_04685, HW532_05230.
Step 3: 3-(Methylthio)propanoyl-CoA <=> 3-(Methylthio)acryloyl-CoA. 3-(Methylthio)propanoyl-CoA + Acceptor <=> 3-(Methylthio)acryloyl-CoA + Reduced acceptor (R11130, EC 1.3.99.41). Catalysed by 3-(methylsulfanyl)propanoyl-CoA dehydrogenase: HW532_04755.
Step 4: 3-(Methylthio)acryloyl-CoA <=> Methanethiol + Acetaldehyde. Reaction R10936. No gene is listed for this step.

Further reactions:
* (25R)-3alpha,7alpha,12alpha-Trihydroxy-5beta-cholestan-26-oyl-CoA <=> (25S)-3alpha,7alpha,12alpha-Trihydroxy-5beta-cholestan-26-oyl-CoA (R08734, EC 5.1.99.4). Catalysed by alpha-methylacyl-CoA racemase: HW532_00825.
* (25R)-3alpha,7alpha-Dihydroxy-5beta-cholestanoyl-CoA <=> (25S)-3alpha,7alpha-Dihydroxy-5beta-cholestanoyl-CoA (R08739, EC 5.1.99.4). Catalysed by alpha-methylacyl-CoA racemase: HW532_00825.
* Catechol <=> 2-Hydroxymuconate semialdehyde. Catechol + Oxygen <=> 2-Hydroxymuconate semialdehyde (R00816, EC 1.13.11.2). Catalysed by catechol 2,3-dioxygenase: HW532_17575.
* 2-Hydroxymuconate <=> gamma-Oxalocrotonate (R03966, EC 5.3.2.6). Catalysed by 4-oxalocrotonate tautomerase: HW532_04805, HW532_14260.
* Acetaldehyde <=> Acetyl-CoA. Acetaldehyde + CoA + NAD+ <=> Acetyl-CoA + NADH + H+ (R00228, EC 1.2.1.10). Catalysed by acetaldehyde dehydrogenase (acetylating): HW532_07145.
* 4-Methylcatechol <=> 2-Hydroxy-5-methyl-cis,cis-muconic semialdehyde. 4-Methylcatechol + Oxygen <=> 2-Hydroxy-5-methyl-cis,cis-muconic semialdehyde (R05295, EC 1.13.11.2). Catalysed by catechol 2,3-dioxygenase: HW532_17575.
* 2-Hydroxy-5-methyl-cis,cis-muconate <=> 2-Oxo-5-methyl-cis-muconate (R05389, EC 5.3.2.6). Catalysed by 4-oxalocrotonate tautomerase: HW532_04805, HW532_14260.
* Pyruvate <=> Oxaloacetate. ATP + Pyruvate + HCO3- <=> ADP + Orthophosphate + Oxaloacetate (R00344, EC 6.4.1.1). Catalysed by pyruvate carboxylase: pyc (HW532_04515).
* 2-Oxoglutarate <=> L-Glutamate. L-Glutamate + NADP+ + H2O <=> 2-Oxoglutarate + Ammonia + NADPH + H+ (R00248, EC 1.4.1.13, 1.4.1.3). Catalysed by glutamate dehydrogenase (NAD(P)+): HW532_09300; glutamate synthase (NADPH) small chain: HW532_05470.
* 5'-Methylthioadenosine <=> S-Methyl-5-thio-D-ribose 1-phosphate. 5'-Methylthioadenosine + Orthophosphate <=> Adenine + S-Methyl-5-thio-D-ribose 1-phosphate (R01402, EC 2.4.2.28). Catalysed by 5'-methylthioadenosine phosphorylase: HW532_17295; purine-nucleoside/S-methyl-5'-thioadenosine phosphorylase / adenosine deaminase: pgeF.
* S-Methyl-5-thio-D-ribose 1-phosphate <=> S-Methyl-5-thio-D-ribulose 1-phosphate (R04420, EC 5.3.1.23). Catalysed by methylthioribose-1-phosphate isomerase: mtnA (HW532_17275).
* Geranylgeranyl diphosphate <=> Prephytoene diphosphate. 2 Geranylgeranyl diphosphate <=> Diphosphate + Prephytoene diphosphate (R02065, EC 2.5.1.32). Catalysed by 15-cis-phytoene synthase: HW532_02370.
* Prephytoene diphosphate <=> 15-cis-Phytoene. Prephytoene diphosphate <=> Diphosphate + 15-cis-Phytoene (R04218, EC 2.5.1.32). Catalysed by 15-cis-phytoene synthase: HW532_02370.
* (5S,6S)-6-Amino-5-hydroxycyclohexa-1,3-diene-1-carboxylate <=> (1R,6S)-6-Amino-5-oxocyclohex-2-ene-1-carboxylate (R09707, EC 5.3.3.17). Catalysed by trans-2,3-dihydro-3-hydroxyanthranilate isomerase: HW532_04635.
* 5-Methylphenazine-1-carboxylate <=> Pyocyanine. 5-Methylphenazine-1-carboxylate + NADH + Oxygen <=> Pyocyanine + NAD+ + CO2 + H2O (R11346, EC 1.14.13.218). Catalysed by 5-methylphenazine-1-carboxylate 1-monooxygenase: HW532_11120.
* 5-Oxopentanoate <=> Glutarate. 5-Oxopentanoate + NAD+ + H2O <=> Glutarate + NADH + H+ (R02401, EC 1.2.1.20). Catalysed by succinate-semialdehyde dehydrogenase / glutarate-semialdehyde dehydrogenase: HW532_09905, HW532_20350.
* Glutaryl-CoA <=> Crotonoyl-CoA. Glutaryl-CoA + Electron-transferring flavoprotein <=> Crotonoyl-CoA + Reduced electron-transferring flavoprotein + CO2 (R02488, EC 1.3.8.6). Catalysed by glutaryl-CoA dehydrogenase: HW532_04420.
* 2-Phosphoglycolate <=> Glycolate. 2-Phosphoglycolate + H2O <=> Glycolate + Orthophosphate (R01334, EC 3.1.3.18). Catalysed by phosphoglycolate phosphatase: HW532_00150, HW532_00600, gph (HW532_20345).
* Glycolate + Oxygen <=> Glyoxylate + Hydrogen peroxide (R00475, EC 1.1.3.15). Catalysed by glycolate dehydrogenase FAD-linked subunit: HW532_01930; glycolate dehydrogenase FAD-binding subunit: glcE (HW532_01925); glycolate dehydrogenase iron-sulfur subunit: glcF (HW532_01915).
* Glyoxylate + L-Glutamate <=> 2-Oxoglutarate + Glycine. Glycine + 2-Oxoglutarate <=> Glyoxylate + L-Glutamate (R00372, EC 2.6.1.44). Catalysed by alanine-glyoxylate transaminase / serine-glyoxylate transaminase / serine-pyruvate transaminase: HW532_11035, HW532_13575.
* Glyoxylate <=> Glycine. L-Alanine + Glyoxylate <=> Pyruvate + Glycine (R00369, EC 2.6.1.44). Catalysed by alanine-glyoxylate transaminase / serine-glyoxylate transaminase / serine-pyruvate transaminase: HW532_11035, HW532_13575.
* Hydroxypyruvate <=> D-Glycerate. D-Glycerate + NADP+ <=> Hydroxypyruvate + NADPH + H+ (R01392, EC 1.1.1.79, 1.1.1.81). Catalysed by glyoxylate/hydroxypyruvate reductase: HW532_14870, HW532_16135, HW532_16470.
* D-Ribulose 1-phosphate <=> Glycerone phosphate. D-Ribulose 1-phosphate <=> Glycerone phosphate + Glycolaldehyde (R12696, EC 4.1.2.17). Catalysed by L-fuculose-phosphate aldolase: HW532_17270.
* Demethylmenaquinol <=> Menaquinol. Demethylmenaquinol + S-Adenosyl-L-methionine <=> Menaquinol + S-Adenosyl-L-homocysteine (R09736, EC 2.1.1.163). Catalysed by demethylmenaquinone methyltransferase / 2-methoxy-6-polyprenyl-1,4-benzoquinol methylase: ubiE.
* trans-3-Hydroxycinnamate <=> trans-2,3-Dihydroxycinnamate. trans-3-Hydroxycinnamate + Oxygen + NADH + H+ <=> trans-2,3-Dihydroxycinnamate + H2O + NAD+ (R06787, EC 1.14.13.127). Catalysed by 3-(3-hydroxy-phenyl)propionate hydroxylase: HW532_16365.
* Coproporphyrin III <=> Fe-coproporphyrin III. Fe-coproporphyrin III + 2 H+ <=> Coproporphyrin III + Fe2+ (R11329, EC 4.99.1.9). Catalysed by protoporphyrin/coproporphyrin ferrochelatase: HW532_05515.
* (Z)-But-2-ene-1,2,3-tricarboxylate <=> (2S,3R)-3-Hydroxybutane-1,2,3-tricarboxylate. (2S,3R)-3-Hydroxybutane-1,2,3-tricarboxylate <=> (Z)-But-2-ene-1,2,3-tricarboxylate + H2O (R04425, EC 4.2.1.99). Catalysed by aconitate hydratase A / 2-methylisocitrate dehydratase: acnA.
* Oxaloacetate <=> Phosphoenolpyruvate. ATP + Oxaloacetate <=> ADP + Phosphoenolpyruvate + CO2 (R00341, EC 4.1.1.49). Catalysed by phosphoenolpyruvate carboxykinase (ATP): HW532_07405.
* Oxaloacetate <=> L-Aspartate. L-Aspartate + 2-Oxoglutarate <=> Oxaloacetate + L-Glutamate (R00355, EC 2.6.1.1). Catalysed by aspartate aminotransferase: HW532_01045, HW532_14100.
* Glycine <=> 5-Aminolevulinate. Succinyl-CoA + Glycine <=> 5-Aminolevulinate + CoA + CO2 (R00830, EC 2.3.1.37). Catalysed by 5-aminolevulinate synthase: hemA (HW532_20725).
* Sirohydrochlorin <=> Siroheme. Siroheme + 2 H+ <=> Fe2+ + Sirohydrochlorin (R02864, EC 4.99.1.4). Catalysed by uroporphyrin-III C-methyltransferase / precorrin-2 dehydrogenase / sirohydrochlorin ferrochelatase: HW532_21335.
* N-Acetyl-L-citrulline <=> L-Citrulline. N-Acetyl-L-citrulline + H2O <=> Acetate + L-Citrulline (R09107, EC 3.5.1.16). Catalysed by acetylornithine deacetylase: argE, HW532_16610.
* Anthraniloyl-CoA <=> 2-Methylquinolin-4-ol. Anthraniloyl-CoA + 2 Malonyl-CoA <=> 2-Methylquinolin-4-ol + 3 CO2 + 3 CoA (R12049, EC 2.3.1.-). Catalysed by acyl carrier protein: HW532_06815, HW532_16955, HW532_19510.
* Indoleglycerol phosphate <=> Indole. Indoleglycerol phosphate <=> Indole + D-Glyceraldehyde 3-phosphate (R02340, EC 4.2.1.20). Catalysed by tryptophan synthase alpha chain: HW532_07510; tryptophan synthase beta chain: trpB.
* Acetyl phosphate <=> Acetyl-CoA. Acetyl-CoA + Orthophosphate <=> CoA + Acetyl phosphate (R00230, EC 2.3.1.8). Catalysed by phosphate acetyltransferase: pta (HW532_01510).
* Acetate <=> Acetyl-CoA. ATP + Acetate + CoA <=> AMP + Diphosphate + Acetyl-CoA (R00235, EC 6.2.1.1). Catalysed by acetyl-CoA synthetase: acs (HW532_11340).
* L-Gulonate <=> L-Gulono-1,4-lactone. L-Gulono-1,4-lactone + H2O <=> L-Gulonate (R02933, EC 3.1.1.17). Catalysed by gluconolactonase: HW532_03285.
* 5,10-Methylenetetrahydrofolate <=> 5-Methyltetrahydrofolate. 5-Methyltetrahydrofolate + NAD+ <=> 5,10-Methylenetetrahydrofolate + NADH + H+ (R07168, EC 1.5.1.54). Catalysed by methylenetetrahydrofolate reductase (NADH): metF (HW532_00780), HW532_04170.
* 2-trans,6-trans-Farnesal <=> Farnesoic acid. 2-trans,6-trans-Farnesal + NAD+ + H2O <=> Farnesoic acid + NADH + H+ (R08146, EC 1.2.1.3). Catalysed by aldehyde dehydrogenase (NAD+): HW532_01680.
* Carbamoyl phosphate <=> N-Carbamoyl-L-aspartate. Carbamoyl phosphate + L-Aspartate <=> Orthophosphate + N-Carbamoyl-L-aspartate (R01397, EC 2.1.3.2). Catalysed by aspartate carbamoyltransferase catalytic subunit: HW532_02015.
* N-Carbamoyl-L-aspartate <=> (S)-Dihydroorotate. (S)-Dihydroorotate + H2O <=> N-Carbamoyl-L-aspartate (R01993, EC 3.5.2.3). Catalysed by dihydroorotase: HW532_02020, HW532_04815.
* Orotate + 5-Phospho-alpha-D-ribose 1-diphosphate <=> Orotidine 5'-phosphate. Orotidine 5'-phosphate + Diphosphate <=> Orotate + 5-Phospho-alpha-D-ribose 1-diphosphate (R01870, EC 2.4.2.10). Catalysed by orotate phosphoribosyltransferase: HW532_14570.
* Orotidine 5'-phosphate <=> UMP. Orotidine 5'-phosphate <=> UMP + CO2 (R00965, EC 4.1.1.23). Catalysed by orotidine-5'-phosphate decarboxylase: pyrF (HW532_07525).
* (S)-Malate <=> Glyoxylate. (S)-Malate + CoA <=> Acetyl-CoA + H2O + Glyoxylate (R00472, EC 2.3.3.9). Catalysed by malate synthase: aceB (HW532_01910).
* Maleic acid <=> Fumarate (R01087, EC 5.2.1.1). Catalysed by maleate isomerase: HW532_11350.
* L-Threonine <=> 2-Oxobutanoate. L-Threonine <=> 2-Oxobutanoate + Ammonia (R00996, EC 4.3.1.19). Catalysed by threonine dehydratase: HW532_03300, eutB, HW532_11045, HW532_19480, HW532_20240.
* 7,8-Dihydroneopterin 3'-triphosphate <=> 6-Pyruvoyltetrahydropterin. 7,8-Dihydroneopterin 3'-triphosphate <=> 6-Pyruvoyltetrahydropterin + Triphosphate (R04286, EC 4.2.3.12). Catalysed by 6-pyruvoyltetrahydropterin/6-carboxytetrahydropterin synthase: queD.
* (2R)-3-Sulfolactate <=> 3-Sulfopyruvate. (2R)-3-Sulfolactate + NAD+ <=> 3-Sulfopyruvate + NADH + H+ (R07136, EC 1.1.1.37). Catalysed by malate dehydrogenase: mdh.
* 3-Oxopropanoate <=> Acetyl-CoA. 3-Oxopropanoate + CoA + NAD+ <=> Acetyl-CoA + CO2 + NADH + H+ (R00705, EC 1.2.1.18, 1.2.1.27). Catalysed by malonate-semialdehyde dehydrogenase (acetylating) / methylmalonate-semialdehyde dehydrogenase: HW532_07730, HW532_09040.
* 3-Oxopropanoate <=> Acetyl-CoA. 3-Oxopropanoate + CoA + NADP+ <=> Acetyl-CoA + CO2 + NADPH + H+ (R00706, EC 1.2.1.18). Catalysed by malonate-semialdehyde dehydrogenase (acetylating) / methylmalonate-semialdehyde dehydrogenase: HW532_07730, HW532_09040.
* O-Phospho-L-homoserine <=> L-Threonine. O-Phospho-L-homoserine + H2O <=> L-Threonine + Orthophosphate (R01466, EC 4.2.3.1). Catalysed by threonine synthase: HW532_05095.
* Palmitoyl-CoA <=> 3-Dehydrosphinganine. Palmitoyl-CoA + L-Serine <=> 3-Dehydrosphinganine + CoA + CO2 (R01281, EC 2.3.1.50). Catalysed by serine palmitoyltransferase: HW532_16960.
* Trimethylamine <=> 2-(Methylthio)ethanesulfonate. Trimethylamine + Coenzyme M <=> 2-(Methylthio)ethanesulfonate + Dimethylamine (R09124, EC 2.1.1.250). Catalysed by trimethylamine---corrinoid protein Co-methyltransferase: HW532_13605, HW532_18070, HW532_18090.
* 3-Aminopropanal <=> beta-Alanine. 3-Aminopropanal + NAD+ + H2O <=> beta-Alanine + NADH + H+ (R00904, EC 1.2.1.3). Catalysed by aldehyde dehydrogenase (NAD+): HW532_01680.
* S,S-Dimethyl-beta-propiothetin <=> Dimethyl sulfide + Acrylic acid (R02574, EC 4.4.1.3). Catalysed by dimethylpropiothetin dethiomethylase: HW532_13285.
* 1D-myo-Inositol 3-phosphate <=> myo-Inositol. 1D-myo-Inositol 3-phosphate + H2O <=> myo-Inositol + Orthophosphate (R01187, EC 3.1.3.25). Catalysed by myo-inositol-1(or 4)-monophosphatase: HW532_05180, HW532_15250.
* N4-Acetylaminobutanal <=> 4-Acetamidobutanoate. N4-Acetylaminobutanal + NAD+ + H2O <=> 4-Acetamidobutanoate + NADH + H+ (R05050, EC 1.2.1.3). Catalysed by aldehyde dehydrogenase (NAD+): HW532_01680.
* gamma-L-Glutamylputrescine <=> gamma-Glutamyl-gamma-aminobutyraldehyde. gamma-L-Glutamylputrescine + H2O + Oxygen <=> gamma-Glutamyl-gamma-aminobutyraldehyde + Ammonia + Hydrogen peroxide (R07415, EC 1.4.3.-). Catalysed by gamma-glutamylputrescine oxidase: HW532_07380.
* Sulfate <=> Adenylyl sulfate. ATP + Sulfate <=> Diphosphate + Adenylyl sulfate (R00529, EC 2.7.7.4). Catalysed by sulfate adenylyltransferase: HW532_17350.
* 3'-Phosphoadenylyl sulfate <=> Sulfite. Thioredoxin + 3'-Phosphoadenylyl sulfate <=> Thioredoxin disulfide + Sulfite + Adenosine 3',5'-bisphosphate (R02021, EC 1.8.4.8). Catalysed by phosphoadenosine phosphosulfate reductase: HW532_21310.
* Sulfite <=> Hydrogen sulfide. Hydrogen sulfide + 3 NADP+ + 3 H2O <=> Sulfite + 3 NADPH + 3 H+ (R00858, EC 1.8.1.2). Catalysed by sulfite reductase (NADPH) hemoprotein beta-component: HW532_21320.
* UDP-alpha-D-galactose <=> UDP-glucose. UDP-glucose <=> UDP-alpha-D-galactose (R00291, EC 5.1.3.2). Catalysed by UDP-glucose 4-epimerase: galE (HW532_01490), galE (HW532_05495).
* 2-Oxo-2,3-dihydrofuran-5-acetate <=> 3-Oxoadipate. 2-Oxo-2,3-dihydrofuran-5-acetate + H2O <=> 3-Oxoadipate (R02991, EC 3.1.1.24). Catalysed by 3-oxoadipate enol-lactonase: HW532_08510.
* 1-Acyl-sn-glycerol 3-phosphate <=> Phosphatidate. Phosphatidate + CoA <=> 1-Acyl-sn-glycerol 3-phosphate + Acyl-CoA (R02241, EC 2.3.1.51). Catalysed by 1-acyl-sn-glycerol-3-phosphate acyltransferase: HW532_06025.
* 1-Pyrroline-4-hydroxy-2-carboxylate <=> 2,5-Dioxopentanoate. 1-Pyrroline-4-hydroxy-2-carboxylate + H2O <=> 2,5-Dioxopentanoate + Ammonia (R02280, EC 3.5.4.22). Catalysed by 1-pyrroline-4-hydroxy-2-carboxylate deaminase: HW532_16315.

Name of this pathway: Metabolic pathways - Kaustia mangrovi
KEGG pathway kmn01100
